One subsystem of Model Exported from COBRA Toolbox (emilpaulitz/PCM), a genome-scale metabolic model of an organism or community that the file does not name: 42 reactions and 24 genes.

1. A-CoA carboxylase, EC 6.4.1.2
   Adenosine 5-triphosphate + [FA0705] CoA 2:0 [Acetyl coenzyme A] + Bicarbonate -> Adenosine 5-diphosphate + Orthophosphate + H+, proton + [FA0705] CoA 3:1;O2 [Malonyl-Coenzyme A]  (chloroplast)
   Genes: (AtCg00500 and ATKyr_1_2G38480 and ATKyr_1_5G23220 and ATKyr_1_5G35730) or (AtCg00500 and ATKyr_1_2G38480 and ATKyr_1_5G24080 and ATKyr_1_5G35730)

2. enoyl-(acyl carrier protein) reductase, EC 1.3.1.9
   NADH + H+, proton + [FA0706] 4:1(2E)-acp [But-2-enoyl-(acyl-carrier-protein)] -> NAD+ + [FA0706] 4:0-acp [Butyryl-(acyl-carrier-protein)]  (chloroplast)
   Genes: ATKyr_1_2G15260

3. ketoacyl-(ACP) synthase I, EC 2.3.1.41
   H+, proton + Malonyl-acyl-carrier-protein + [FA0706] 4:0-acp [Butyryl-(acyl-carrier-protein)] -> CO2, carbon dioxide + holo-[acyl-carrier-protein] + [FA0706] 6:1;O-acp [3-Oxohexanoyl-(acyl-carrier-protein)]  (chloroplast)
   Genes: ATKyr_1_5G45530
   Evidence: PMID 21081696

4. malonyl-CoA:[acyl-carrier-protein] S-malonyltransferase, EC 2.3.1.39, 2.3.1.85, 2.3.1.86, 2.3.1.-
   [FA0705] CoA 3:1;O2 [Malonyl-Coenzyme A] + holo-[acyl-carrier-protein] <-> CoA + Malonyl-acyl-carrier-protein  (chloroplast)
   Genes: ATKyr_1_2G30760

5. ketoacyl-(ACP) synthase I, EC 2.3.1.41
   H+, proton + Malonyl-acyl-carrier-protein + [FA0706] 6:0-acp [Hexanoyl-(acyl-carrier-protein)] -> CO2, carbon dioxide + holo-[acyl-carrier-protein] + [FA0706] 8:1;O-acp [3-Oxooctanoyl-(acyl-carrier-protein)]  (chloroplast)
   Genes: ATKyr_1_5G45530
   Evidence: PMID 21081696

6. decanoyl-[acyl-carrier protein] hydrolase, EC 3.1.2.21
   H2O, water + [FA0706] 10:0-acp [Decanoyl-(acyl-carrier-protein)] <-> H+, proton + holo-[acyl-carrier-protein] + Decanoic acid  (chloroplast)
   Genes: Q39473

7. enoyl-(acyl carrier protein) reductase, EC 1.3.1.9
   NADH + H+, proton + [FA0706] 6:1(2E)-acp [trans-Hex-2-enoyl-(acyl-carrier-protein)] -> NAD+ + [FA0706] 6:0-acp [Hexanoyl-(acyl-carrier-protein)]  (chloroplast)
   Genes: ATKyr_1_2G15260

8. enoyl-(acyl carrier protein) reductase, EC 1.3.1.9
   NADH + H+, proton + [FA0706] 8:1(2E)-acp [trans-Oct-2-enoyl-(acyl-carrier-protein)] -> NAD+ + [FA0706] 8:0-acp [Octanoyl-(acyl-carrier-protein)]  (chloroplast)
   Genes: ATKyr_1_2G15260

9. ketoacyl-(ACP) synthase I, EC 2.3.1.41
   H+, proton + Malonyl-acyl-carrier-protein + [FA0706] 8:0-acp [Octanoyl-(acyl-carrier-protein)] -> CO2, carbon dioxide + holo-[acyl-carrier-protein] + [FA0706] 10:1;O-acp [3-Oxodecanoyl-(acyl-carrier-protein)]  (chloroplast)
   Genes: ATKyr_1_5G45530
   Evidence: PMID 21081696

10. dodecanoyl-[acyl-carrier-protein] hydrolase, EC 3.1.2.21
   H2O, water + [FA0706] 12:0-acp [Lauroyl-(acyl-carrier-protein)] <-> H+, proton + holo-[acyl-carrier-protein] + Dodecanoic acid  (chloroplast)
   Genes: At3g25110 or At4g13050

11. enoyl-(acyl carrier protein) reductase, EC 1.3.1.9
   NADH + H+, proton + [FA0706] 10:1(2E)-acp [10:1(2E)-acp [trans-Dec-2-enoyl-(acyl-carrier-protein)]] -> NAD+ + [FA0706] 10:0-acp [Decanoyl-(acyl-carrier-protein)]  (chloroplast)
   Genes: ATKyr_1_2G15260

12. ketoacyl-(ACP) synthase I, EC 2.3.1.41
   H+, proton + Malonyl-acyl-carrier-protein + [FA0706] 10:0-acp [Decanoyl-(acyl-carrier-protein)] -> CO2, carbon dioxide + holo-[acyl-carrier-protein] + [FA0706] 12:1;O-acp [3-Oxododecanoyl-(acyl-carrier-protein)]  (chloroplast)
   Genes: ATKyr_1_5G45530
   Evidence: PMID 21081696

13. octanoyl-[acyl-carrier protein] hydrolase, EC 3.1.2.21
   H2O, water + [FA0706] 8:0-acp [Octanoyl-(acyl-carrier-protein)] <-> holo-[acyl-carrier-protein] + Octanoic acid  (chloroplast)
   Genes: Q39473

14. 3-oxoacyl-(acyl-carrier-protein) reductase, EC 1.1.1.100
   NADPH + H+, proton + [FA0706] 12:1;O-acp [3-Oxododecanoyl-(acyl-carrier-protein)] -> NADP+ + [FA0706] 12:0;O-acp [(R)-3-Hydroxydodecanoyl-(acyl-carrier-protein)]  (chloroplast)
   Genes: ATKyr_1_1G32600

15. 3-hydroxyacyl-(acyl-carrier-protein) dehydratase, EC 4.2.1.59
   [FA0706] 12:0;O-acp [(R)-3-Hydroxydodecanoyl-(acyl-carrier-protein)] -> H2O, water + [FA0706] 12:1(2E)-acp [trans-Dodec-2-enoyl-(acyl-carrier-protein)]  (chloroplast)
   Genes: ATKyr_1_2G23400 or ATKyr_1_5G18500
   Evidence: PMID 19101548

16. acyl-ACP Thioesterase, EC 3.1.2.14
   H2O, water + [FA0706] 16:0-acp [Hexadecanoyl-[acyl-carrier-protein]] -> H+, proton + holo-[acyl-carrier-protein] + [FA0101] FA 16:0  (chloroplast)
   Genes: ATKyr_1_1G17340 or ATKyr_1_3G34240
   Evidence: PMID 12061798

17. enoyl-(acyl carrier protein) reductase, EC 1.3.1.9
   NADH + H+, proton + [FA0706] 12:1(2E)-acp [trans-Dodec-2-enoyl-(acyl-carrier-protein)] -> NAD+ + [FA0706] 12:0-acp [Lauroyl-(acyl-carrier-protein)]  (chloroplast)
   Genes: ATKyr_1_2G15260

18. ketoacyl-(ACP) synthase I, EC 2.3.1.41
   H+, proton + Malonyl-acyl-carrier-protein + [FA0706] 12:0-acp [Lauroyl-(acyl-carrier-protein)] -> CO2, carbon dioxide + holo-[acyl-carrier-protein] + [FA0706] 14:1;O-acp [3-Oxotetradecanoyl-(acyl-carrier-protein)]  (chloroplast)
   Genes: ATKyr_1_5G45530
   Evidence: PMID 21081696

19. 3-oxoacyl-(acyl-carrier-protein) reductase, EC 1.1.1.100
   NADPH + H+, proton + [FA0706] 14:1;O-acp [3-Oxotetradecanoyl-(acyl-carrier-protein)] -> NADP+ + [FA0706] 14:0;O-acp [(3R)-3-Hydroxytetradecanoyl-(acyl-carrier-protein)]  (chloroplast)
   Genes: ATKyr_1_1G32600

20. 3-hydroxyacyl-(acyl-carrier-protein) dehydratase, EC 4.2.1.59
   [FA0706] 14:0;O-acp [(3R)-3-Hydroxytetradecanoyl-(acyl-carrier-protein)] -> H2O, water + [FA0706] 14:1(2E)-acp [trans-Tetradec-2-enoyl-(acyl-carrier-protein)]  (chloroplast)
   Genes: ATKyr_1_2G23400 or ATKyr_1_5G18500
   Evidence: PMID 19101548

21. acyl-ACP Thioesterase, EC 3.1.2.14
   H2O, water + [FA0706] 18:0-acp [Stearoyl-(acyl-carrier-protein)] -> H+, proton + holo-[acyl-carrier-protein] + [FA0101] FA 18:0  (chloroplast)
   Genes: ATKyr_1_1G17340 or ATKyr_1_3G34240
   Evidence: PMID 12061798

22. enoyl-(acyl carrier protein) reductase, EC 1.3.1.9
   NADH + H+, proton + [FA0706] 14:1(2E)-acp [trans-Tetradec-2-enoyl-(acyl-carrier-protein)] -> NAD+ + [FA0706] 14:0-acp [Tetradecanoyl-(acyl-carrier-protein)]  (chloroplast)
   Genes: ATKyr_1_2G15260

23. ketoacyl-(ACP) synthase I, EC 2.3.1.41
   H+, proton + Malonyl-acyl-carrier-protein + [FA0706] 14:0-acp [Tetradecanoyl-(acyl-carrier-protein)] -> CO2, carbon dioxide + holo-[acyl-carrier-protein] + [FA0706] 16:1;O-acp [3-Oxohexadecanoyl-(acyl-carrier-protein)]  (chloroplast)
   Genes: ATKyr_1_5G45530
   Evidence: PMID 21081696

24. 3-oxoacyl-(acyl-carrier-protein) reductase, EC 1.1.1.100
   NADPH + H+, proton + [FA0706] 16:1;O-acp [3-Oxohexadecanoyl-(acyl-carrier-protein)] -> NADP+ + [FA0706] 16:0;O-acp [(3R)-3-Hydroxypalmitoyl-(acyl-carrier-protein)]  (chloroplast)
   Genes: ATKyr_1_1G32600

25. 3-hydroxyacyl-(acyl-carrier-protein) dehydratase, EC 4.2.1.59
   [FA0706] 16:0;O-acp [(3R)-3-Hydroxypalmitoyl-(acyl-carrier-protein)] -> H2O, water + [FA0706] 16:1(2E)-acp [trans-Hexadec-2-enoyl-(acyl-carrier-protein)]  (chloroplast)
   Genes: ATKyr_1_2G23400 or ATKyr_1_5G18500
   Evidence: PMID 19101548

26. acyl-ACP Thioesterase, EC 3.1.2.14
   H2O, water + [FA0706] 18:1(9Z)-acp [Oleoyl-(acyl-carrier-protein)] -> H+, proton + holo-[acyl-carrier-protein] + [FA0101] FA 18:1(9Z)  (chloroplast)
   Genes: ATKyr_1_1G17340 or ATKyr_1_3G34240
   Evidence: PMID 12061798

27. enoyl-(acyl carrier protein) reductase, EC 1.3.1.9
   NADH + H+, proton + [FA0706] 16:1(2E)-acp [trans-Hexadec-2-enoyl-(acyl-carrier-protein)] -> NAD+ + [FA0706] 16:0-acp [Hexadecanoyl-[acyl-carrier-protein]]  (chloroplast)
   Genes: ATKyr_1_2G15260

28. ketoacyl-(ACP) synthase II, EC 2.3.1.179
   H+, proton + Malonyl-acyl-carrier-protein + [FA0706] 16:0-acp [Hexadecanoyl-[acyl-carrier-protein]] -> CO2, carbon dioxide + holo-[acyl-carrier-protein] + [FA0706] 18:1;O-acp [3-Oxostearoyl-(acyl-carrier-protein)]  (chloroplast)

29. 3-oxoacyl-(acyl-carrier-protein) reductase, EC 1.1.1.100
   NADPH + H+, proton + [FA0706] 18:1;O-acp [3-Oxostearoyl-(acyl-carrier-protein)] -> NADP+ + [FA0706] 18:0;O-acp [(R)-3-Hydroxyoctadecanoyl-(acyl-carrier-protein)]  (chloroplast)
   Genes: ATKyr_1_1G32600

30. 3-hydroxyacyl-(acyl-carrier-protein) dehydratase, EC 4.2.1.59
   [FA0706] 18:0;O-acp [(R)-3-Hydroxyoctadecanoyl-(acyl-carrier-protein)] -> H2O, water + [FA0706] 18:1(2E)-acp [trans-Octadec-2-enoyl-(acyl-carrier-protein)]  (chloroplast)
   Genes: ATKyr_1_2G23400 or ATKyr_1_5G18500
   Evidence: PMID 19101548

31. tetradecanoyl-[acyl-carrier protein] hydrolase, EC 3.1.2.14
   H2O, water + [FA0706] 14:0-acp [Tetradecanoyl-(acyl-carrier-protein)] -> holo-[acyl-carrier-protein] + Tetradecanoic acid  (chloroplast)
   Genes: At3g25110 or At4g13050
   Note: Imported from aragem model, gpr from Uniprot

32. enoyl-(acyl carrier protein) reductase, EC 1.3.1.9
   NADH + H+, proton + [FA0706] 18:1(2E)-acp [trans-Octadec-2-enoyl-(acyl-carrier-protein)] -> NAD+ + [FA0706] 18:0-acp [Stearoyl-(acyl-carrier-protein)]  (chloroplast)
   Genes: ATKyr_1_2G15260

33. stearoyl-(acyl-carrier-protein) 9-desaturase, EC 1.14.19.2
   O2, oxygen + 2 H+, proton + 2 Reduced ferredoxin + [FA0706] 18:0-acp [Stearoyl-(acyl-carrier-protein)] -> 2 H2O, water + 2 Oxidized ferredoxin + [FA0706] 18:1(9Z)-acp [Oleoyl-(acyl-carrier-protein)]  (chloroplast)
   Genes: ATKyr_1_1G42410 or ATKyr_1_2G44130 or ATKyr_1_3G11680 or ATKyr_1_3G11690 or ATKyr_1_3G11700 or ATKyr_1_5G23930 or ATKyr_1_5G23940
   Evidence: PMID 17072561

34. 3-oxoacyl-(acyl-carrier-protein) reductase, EC 1.1.1.100
   NADPH + H+, proton + [FA0706] 4:0-acp [Acetoacetyl-(acyl-carrier-protein)] -> NADP+ + [FA0706] 4:0;3OH-acp [(3R)-3-Hydroxybutanoyl-(acyl-carrier-protein)]  (chloroplast)
   Genes: ATKyr_1_1G32600

35. 3-hydroxyacyl-(acyl-carrier-protein) dehydratase, EC 4.2.1.59
   [FA0706] 4:0;3OH-acp [(3R)-3-Hydroxybutanoyl-(acyl-carrier-protein)] -> H2O, water + [FA0706] 4:1(2E)-acp [But-2-enoyl-(acyl-carrier-protein)]  (chloroplast)
   Genes: ATKyr_1_2G23400 or ATKyr_1_5G18500
   Evidence: PMID 19101548

36. 3-oxoacyl-(acyl-carrier-protein) reductase, EC 1.1.1.100
   NADPH + H+, proton + [FA0706] 6:1;O-acp [3-Oxohexanoyl-(acyl-carrier-protein)] -> NADP+ + [FA0706] 6:0;O-acp [(R)-3-Hydroxyhexanoyl-(acyl-carrier-protein)]  (chloroplast)
   Genes: ATKyr_1_1G32600

37. 3-hydroxyacyl-(acyl-carrier-protein) dehydratase, EC 4.2.1.59
   [FA0706] 6:0;O-acp [(R)-3-Hydroxyhexanoyl-(acyl-carrier-protein)] -> H2O, water + [FA0706] 6:1(2E)-acp [trans-Hex-2-enoyl-(acyl-carrier-protein)]  (chloroplast)
   Genes: ATKyr_1_2G23400 or ATKyr_1_5G18500
   Evidence: PMID 19101548

38. 3-oxoacyl-(acyl-carrier-protein) reductase, EC 1.1.1.100
   NADPH + H+, proton + [FA0706] 8:1;O-acp [3-Oxooctanoyl-(acyl-carrier-protein)] -> NADP+ + [FA0706] 8:1;O-acp [(3R)-3-Hydroxyoctanoyl-(acyl-carrier-protein)]  (chloroplast)
   Genes: ATKyr_1_1G32600

39. 3-hydroxyacyl-(acyl-carrier-protein) dehydratase, EC 4.2.1.59
   [FA0706] 8:1;O-acp [(3R)-3-Hydroxyoctanoyl-(acyl-carrier-protein)] -> H2O, water + [FA0706] 8:1(2E)-acp [trans-Oct-2-enoyl-(acyl-carrier-protein)]  (chloroplast)
   Genes: ATKyr_1_2G23400 or ATKyr_1_5G18500
   Evidence: PMID 19101548

40. 3-oxoacyl-(acyl-carrier-protein) reductase, EC 1.1.1.100
   NADPH + H+, proton + [FA0706] 10:1;O-acp [3-Oxodecanoyl-(acyl-carrier-protein)] -> NADP+ + [FA0706] 10:0;O-acp [(R)-3-Hydroxydecanoyl-(acyl-carrier-protein)]  (chloroplast)
   Genes: ATKyr_1_1G32600

41. 3-hydroxyacyl-(acyl-carrier-protein) dehydratase, EC 4.2.1.59
   [FA0706] 10:0;O-acp [(R)-3-Hydroxydecanoyl-(acyl-carrier-protein)] -> H2O, water + [FA0706] 10:1(2E)-acp [10:1(2E)-acp [trans-Dec-2-enoyl-(acyl-carrier-protein)]]  (chloroplast)
   Genes: ATKyr_1_2G23400 or ATKyr_1_5G18500
   Evidence: PMID 19101548

42. ketoacyl-(ACP) synthase III, EC 2.3.1.180
   [FA0705] CoA 2:0 [Acetyl coenzyme A] + H+, proton + Malonyl-acyl-carrier-protein -> CoA + CO2, carbon dioxide + [FA0706] 4:0-acp [Acetoacetyl-(acyl-carrier-protein)]  (chloroplast)
   Genes: ATKyr_1_1G55600
   Evidence: PMID 20547590

Subsystem: fatty acid synthesis